One subsystem of allOutput (diCenzo-GC/S_meliloti_pSymA_swapping), a genome-scale metabolic model of an organism or community that the file does not name: 10 reactions and 9 genes.
The model file names no subsystems; reactions are grouped by the subsystem or pathway that their identifiers have in BiGG, VMH, KEGG or MetaCyc, so a group may be only a fragment of its pathway.

reaction | equation | compartment | EC | gene rule | PMID
cellobiose glucohydrolase | H2O + CELB <-> 2 beta-D-Glucose | cytosol | 3.2.1.21 | smc03160 or smc03160 | -
gentiobiose glucohydrolase | H2O + Gentiobiose <-> 2 beta-D-Glucose | cytosol | 3.2.1.21 | smc03160 or smc03160 | -
salicin glucohydrolase | H2O + Salicin <-> beta-D-Glucose + SALC | cytosol | 3.2.1.21 | smc03160 or smc03160 | -
alpha D Glucoside glucohydrolase maltose | H2O + Maltose -> 2 D-Glucose | cytosol | 3.2.1.20 | (smc01532 or smc03064) or (smc01532 or smc03064) | -
alpha D Glucoside glucohydrolase sucrose | H2O + Sucrose -> D-Glucose + D-Fructose | cytosol | 3.2.1.20 | (smc01532 or smc03064) or (smc01532 or smc03064) | -
ATP:alpha-D-glucose-1-phosphate adenyltransferase | ATP + Glucose-1-phosphate <-> PPi + ADPglucose | cytosol | 2.7.7.27 | smc03923 or (smc03923) | -
CTP:D-glucose-1-phosphate cytidylyltransferase | Glucose-1-phosphate + CTP <-> PPi + CDP-glucose | cytosol | 2.7.7.33 | smb21416 or smb21059 or smb21058 | -
UDP-D-glucuronate carboxy-lyase | H+ + UDPglucuronate <-> CO2 + UDP-xylose | cytosol | 4.1.1.35 | smb20458 | -
Maltose alpha-D-glucosylmutase | Maltose <-> TRHL | cytosol | 5.4.99.16 | smb20099 | -
Trehalose-6-phosphate phosphohydrolase | H2O + Trehalose 6-phosphate -> H+ + Phosphate + TRHL | cytosol | 3.1.3.12 | unknown gene | -

Subsystem: Starch and sucrose metabolism